C_beijerinckii_13821 (DriesClose/Validation-PaRMMoSaHN): Reactions with no subsystem (part 1 of 2)
Organism: an organism or community that the file does not name
298 reactions and 156 genes.

1. trehalose transport via PEP:Pyr PTS
   Phosphoenolpyruvate [cytosol] + TRHL [extracellular space] -> Pyruvate [cytosol] + Trehalose 6-phosphate [cytosol]
   Genes: EGBHEG_02750 or EGBHEG_06305 or EGBHEG_15250

2. pyruvate reversible transport via proton symport
   H+ [extracellular space] + Pyruvate [extracellular space] <-> H+ [cytosol] + Pyruvate [cytosol]
   Genes: EGBHEG_25705

3. L-ascorbate transport via PEP:Pyr PTS (periplasm)
   Phosphoenolpyruvate [cytosol] + L-Ascorbate [extracellular space] <-> Pyruvate [cytosol] + L-Ascorbate 6-phosphate [cytosol]
   Genes: EGBHEG_04970

4. ATP phosphohydrolase (polar-amino-acid-importing), EC 3.6.3.21
   H2O [cytosol] + ATP [cytosol] + L-Glutamate [extracellular space] -> Phosphate [cytosol] + H+ [cytosol] + ADP [cytosol] + L-Glutamate [cytosol]
   Genes: EGBHEG_03140 or EGBHEG_07195 or EGBHEG_10535

5. GLUt2
   L-Glutamate [extracellular space] + H+ [extracellular space] <-> H+ [cytosol] + L-Glutamate [cytosol]
   Genes: EGBHEG_08725 or EGBHEG_10925 or EGBHEG_11170 or EGBHEG_15625 or EGBHEG_17065 or EGBHEG_21515

6. Na+/glutamate symport
   L-Glutamate [extracellular space] + Na+ [extracellular space] <-> L-Glutamate [cytosol] + Na+ [cytosol]
   Genes: EGBHEG_08725 or EGBHEG_10925 or EGBHEG_11170 or EGBHEG_15625 or EGBHEG_17065 or EGBHEG_21515

7. Bacterial Gram-positive biomass reaction
   36.5027 H2O + 0.0051655 TPP + 0.0051655 Riboflavin + 41.3099 ATP + 0.0051655 NAD + 0.00729445 Fe2+ + 0.00729445 fe3 + 0.302882 L-Glutamate + 0.302882 L-Glutamine + 0.0051655 NADP + 0.0051655 CoA + 0.0434227 UTP + 0.0051655 FAD + 0.0051655 Pyridoxal phosphate + 0.131708 L-Methionine + 0.0051655 S-Adenosyl-L-methionine + 0.25153 L-Serine + 0.0051655 GSH + 0.065235 GTP + 0.172124 L-Aspartate + 0.310489 L-Alanine + 0.475006 Glycine + 0.37563 L-Lysine + 0.172124 L-Asparagine + 0.00729445 Sulfate + 0.224427 L-Arginine + 0.0401912 CTP + 0.063239 L-Tryptophan + 0.204457 L-Phenylalanine + 0.128855 L-Tyrosine + 0.216819 L-Threonine + 0.0660919 L-Cysteine + 0.0051655 Tetrahydrofolate + 0.0051655 10-Formyltetrahydrofolate + 0.0051655 5-Methyltetrahydrofolate + 0.403208 L-Leucine + 0.0142772 dATP + 0.0051655 Putrescine + 0.0950963 L-Histidine + 0.357086 L-Valine + 0.186864 L-Proline + 0.0277901 dGTP + 0.0051655 Spermidine + 0.0142772 TTP + 0.313818 L-Isoleucine + 0.0277901 dCTP + 0.0051655 Calomide + 0.00189232 Bactoprenyl diphosphate + 0.00729445 Co2+ + 0.0051655 Heme + 0.00729445 Mn2+ + 0.00729445 Zn2+ + 0.0051655 ACP + 0.00729445 Ca2+ + 0.00729445 Cu2+ + 0.00729445 K+ + 0.00729445 Cl- + 0.00729445 Mg + 0.00868943 phosphatidylethanolamine dioctadecanoyl + 0.00189232 glycerol teichoic acid (n=45), linked, unsubstituted + 0.00189232 glycerol teichoic acid (n=45), linked, glucose substituted + 0.00189232 glycerol teichoic acid (n=45), linked, D-ala substituted + 0.00868943 Diisoheptadecanoylphosphatidylethanolamine + 0.00868943 Dianteisoheptadecanoylphosphatidylethanolamine + 0.0051655 Siroheme + 0.00868943 Phosphatidylglycerol dioctadecanoyl + 0.00868943 Stearoylcardiolipin (B. subtilis) + 0.00868943 Diisoheptadecanoylphosphatidylglycerol + 0.00868943 Isoheptadecanoylcardiolipin (B. subtilis) + 0.00868943 Dianteisoheptadecanoylphosphatidylglycerol + 0.00868943 Anteisoheptadecanoylcardiolipin (B. subtilis) + 0.00189232 tcam + 0.00189232 Peptidoglycan polymer (n subunits) + 0.00189232 Stearoyllipoteichoic acid (n=24), linked, unsubstituted + 0.00189232 Isoheptadecanoyllipoteichoic acid (n=24), linked, unsubstituted + 0.00189232 Anteisoheptadecanoyllipoteichoic acid (n=24), linked, unsubstituted + 0.00189232 Stearoyllipoteichoic acid (n=24), linked, glucose substituted + 0.00189232 Isoheptadecanoyllipoteichoic acid (n=24), linked, glucose substituted + 0.00189232 Anteisoheptadecanoyllipoteichoic acid (n=24), linked, glucose substituted + 0.00189232 Stearoyllipoteichoic acid (n=24), linked, N-acetyl-D-glucosamine + 0.00189232 Isoheptadecanoyllipoteichoic acid (n=24), linked, N-acetyl-D-glucosamine + 0.00189232 Anteisoheptadecanoyllipoteichoic acid (n=24), linked, N-acetyl-D-glucosamine + 0.00189232 Stearoyllipoteichoic acid (n=24), linked, D-alanine substituted + 0.00189232 Isoheptadecanoyllipoteichoic acid (n=24), linked, D-alanine substituted + 0.00189232 Anteisoheptadecanoyllipoteichoic acid (n=24), linked, D-alanine substituted -> 0.285899 PPi + 41.2497 Phosphate + 41.257 H+ + 41.257 ADP + 0.0051655 Dimethylbenzimidazole + 0.0051655 apo-ACP + 0.00756929 Peptidoglycan polymer (n-1 subunits) + 0.0051655 Cobinamide + Biomass  (cytosol)

8. D-Glucose-ABC transport, EC 7.5.2.-
   H2O [cytosol] + ATP [cytosol] + D-Glucose [extracellular space] -> Phosphate [cytosol] + H+ [cytosol] + D-Glucose [cytosol] + ADP [cytosol]
   Genes: EGBHEG_03075 or EGBHEG_06130 or EGBHEG_09075 or EGBHEG_17855

9. ATP phosphohydrolase (polar-amino-acid-importing), EC 3.6.3.21
   H2O [cytosol] + ATP [cytosol] + L-Aspartate [extracellular space] -> Phosphate [cytosol] + H+ [cytosol] + ADP [cytosol] + L-Aspartate [cytosol]
   Genes: EGBHEG_03140 or EGBHEG_07195 or EGBHEG_10535

10. Aspartate-H+ symport
   L-Aspartate [extracellular space] + H+ [extracellular space] <-> H+ [cytosol] + L-Aspartate [cytosol]
   Genes: EGBHEG_06375 or EGBHEG_10925 or EGBHEG_15625 or EGBHEG_21515

11. sulfate-transporting ATPase, EC 3.6.3.25
   H2O [cytosol] + ATP [cytosol] + Sulfate [extracellular space] -> Phosphate [cytosol] + H+ [cytosol] + ADP [cytosol] + Sulfate [cytosol]
   Genes: EGBHEG_10420 or EGBHEG_10430 or EGBHEG_17855

12. sulfate transport in via proton symport, EC 2.A.53.-.-
   Sulfate [extracellular space] + 2 H+ [extracellular space] <-> 2 H+ [cytosol] + Sulfate [cytosol]
   Genes: EGBHEG_02445 or EGBHEG_03580 or EGBHEG_05680 or EGBHEG_16905 or EGBHEG_25625

13. sulfate transport via sodium symport
   Sulfate [extracellular space] + 2 Na+ [extracellular space] <-> Sulfate [cytosol] + 2 Na+ [cytosol]
   Genes: EGBHEG_02445 or EGBHEG_03580 or EGBHEG_05680 or EGBHEG_16905 or EGBHEG_25625

14. Urea-ABC transport
   H2O [cytosol] + ATP [cytosol] + Urea [extracellular space] -> Phosphate [cytosol] + H+ [cytosol] + ADP [cytosol] + Urea [cytosol]

15. Urea transport via facilitate diffusion
   Urea [extracellular space] <-> Urea [cytosol]

16. choline transport via ABC system
   H2O [cytosol] + ATP [cytosol] + Choline [extracellular space] -> Phosphate [cytosol] + H+ [cytosol] + ADP [cytosol] + Choline [cytosol]
   Genes: EGBHEG_05660 or EGBHEG_12520 or EGBHEG_17855

17. D-galactose transport via ABC system
   H2O [cytosol] + ATP [cytosol] + Galactose [extracellular space] -> Phosphate [cytosol] + H+ [cytosol] + ADP [cytosol] + Galactose [cytosol]
   Genes: EGBHEG_09075 or EGBHEG_17855

18. D-galactose transport in via proton symport
   Galactose [extracellular space] + H+ [extracellular space] <-> H+ [cytosol] + Galactose [cytosol]
   Genes: EGBHEG_16225 or EGBHEG_20425 or EGBHEG_24485

19. nonpolar-amino-acid-transporting ATPase, EC 3.6.3.22
   H2O [cytosol] + ATP [cytosol] + L-Proline [extracellular space] -> Phosphate [cytosol] + H+ [cytosol] + ADP [cytosol] + L-Proline [cytosol]
   Genes: EGBHEG_00050 or EGBHEG_05655 or EGBHEG_05660 or EGBHEG_07195 or EGBHEG_11445

20. Na+/Proline-L symporter
   L-Proline [extracellular space] + Na+ [extracellular space] <-> L-Proline [cytosol] + Na+ [cytosol]
   Genes: EGBHEG_11170 or EGBHEG_11485 or EGBHEG_17065 or EGBHEG_17930

21. L-proline transport in via proton symport
   L-Proline [extracellular space] + H+ [extracellular space] <-> H+ [cytosol] + L-Proline [cytosol]
   Genes: EGBHEG_11170 or EGBHEG_11485 or EGBHEG_17065 or EGBHEG_17930

22. transport of l-proline [extraorganism-cytosol](secondary symport)
   H+ [extracellular space] + L-Proline [periplasm] <-> H+ [cytosol] + L-Proline [cytosol]
   Genes: EGBHEG_11170 or EGBHEG_11485 or EGBHEG_17065 or EGBHEG_17930

23. D-xylose transport via ABC system
   H2O [cytosol] + ATP [cytosol] + Xylose [extracellular space] -> Phosphate [cytosol] + H+ [cytosol] + ADP [cytosol] + Xylose [cytosol]
   Genes: EGBHEG_03075 or EGBHEG_06130 or EGBHEG_09015 or EGBHEG_09075 or EGBHEG_10680 or EGBHEG_17855

24. D-xylose transport in via proton symport
   Xylose [extracellular space] + H+ [extracellular space] <-> H+ [cytosol] + Xylose [cytosol]
   Genes: EGBHEG_10785 or EGBHEG_24485

25. nonpolar-amino-acid-transporting ATPase, EC 3.6.3.22
   H2O [cytosol] + ATP [cytosol] + L-Valine [extracellular space] -> Phosphate [cytosol] + H+ [cytosol] + ADP [cytosol] + L-Valine [cytosol]
   Genes: EGBHEG_03140 or EGBHEG_05050 or EGBHEG_05065 or EGBHEG_07195 or EGBHEG_11570

26. L-valine transport in via sodium symport
   L-Valine [extracellular space] + Na+ [extracellular space] <-> L-Valine [cytosol] + Na+ [cytosol]
   Genes: EGBHEG_11170 or EGBHEG_15235 or EGBHEG_17065 or EGBHEG_20930

27. L-valine transport in via proton symport
   L-Valine [extracellular space] + H+ [extracellular space] <-> H+ [cytosol] + L-Valine [cytosol]
   Genes: EGBHEG_11170 or EGBHEG_15235 or EGBHEG_17065 or EGBHEG_20930

28. ATP phosphohydrolase (taurine-importing), EC 3.6.3.36, 3.A.1.17.-
   H2O [cytosol] + ATP [cytosol] + Taurine [extracellular space] -> Phosphate [cytosol] + H+ [cytosol] + ADP [cytosol] + Taurine [cytosol]
   Genes: EGBHEG_08560 or EGBHEG_14975

29. thiosulfate transport via ABC system, EC 3.6.3.25, 7.3.2.d
   H2O [cytosol] + ATP [cytosol] + H2S2O3 [extracellular space] -> Phosphate [cytosol] + H+ [cytosol] + ADP [cytosol] + H2S2O3 [cytosol]
   Genes: EGBHEG_10420 or EGBHEG_10430

30. thiamine transport via ABC system, EC 7.6.2.p
   H2O [cytosol] + ATP [cytosol] + Thiamin [extracellular space] -> Phosphate [cytosol] + H+ [cytosol] + ADP [cytosol] + Thiamin [cytosol]
   Genes: EGBHEG_01680

31. Thiamine transporter
   Thiamin [extracellular space] + H+ [extracellular space] <-> H+ [cytosol] + Thiamin [cytosol]
   Genes: EGBHEG_05680 or EGBHEG_16905 or EGBHEG_22910

32. Carnitine-ABC transport
   H2O [cytosol] + ATP [cytosol] + Carnitine [extracellular space] -> Phosphate [cytosol] + H+ [cytosol] + ADP [cytosol] + Carnitine [cytosol]
   Genes: EGBHEG_01720

33. L-carnitine outward transport (H+ antiport)
   Carnitine [extracellular space] + H+ [extracellular space] <-> H+ [cytosol] + Carnitine [cytosol]
   Genes: EGBHEG_01720

34. transport of l-carnitine [extraorganism-cytosol](secondary symport)
   H+ [extracellular space] + Carnitine [periplasm] <-> H+ [cytosol] + Carnitine [cytosol]
   Genes: EGBHEG_01720

35. Glycine betaine transport via ABC system, EC 3.A.1.12.-
   H2O [cytosol] + ATP [cytosol] + BET [extracellular space] -> Phosphate [cytosol] + H+ [cytosol] + ADP [cytosol] + BET [cytosol]
   Genes: EGBHEG_05660 or EGBHEG_11445

36. Vitamin ABC transport
   H2O [cytosol] + ATP [cytosol] + Vitamin B12 [extracellular space] -> Phosphate [cytosol] + H+ [cytosol] + ADP [cytosol] + Vitamin B12 [cytosol]
   Genes: EGBHEG_13065 or EGBHEG_13335

37. Crotono-betaine ABC transport
   H2O [cytosol] + ATP [cytosol] + crotonobetaine [extracellular space] -> Phosphate [cytosol] + H+ [cytosol] + ADP [cytosol] + crotonobetaine [cytosol]
   Genes: EGBHEG_01720

38. cronobetaine outward transport (H+ antiport)
   crotonobetaine [extracellular space] + H+ [extracellular space] <-> H+ [cytosol] + crotonobetaine [cytosol]
   Genes: EGBHEG_01720

39. Uracil permease, EC 2.A.40.-.-
   H+ [extracellular space] + Uracil [extracellular space] <-> H+ [cytosol] + Uracil [cytosol]
   Genes: EGBHEG_22120

40. transport of uracil [extraorganism-cytosol](secondary symport)
   H+ [extracellular space] + Uracil [periplasm] <-> H+ [cytosol] + Uracil [cytosol]
   Genes: EGBHEG_22120

41. Transport of cytidine, extracellular
   H+ [extracellular space] + Cytidine [extracellular space] <-> H+ [cytosol] + Cytidine [cytosol]
   Genes: EGBHEG_10680

42. cytidine transport in via sodium symport
   Cytidine [extracellular space] + Na+ [extracellular space] <-> Cytidine [cytosol] + Na+ [cytosol]
   Genes: EGBHEG_10680

43. Uridine permease
   H+ [extracellular space] + Uridine [extracellular space] <-> H+ [cytosol] + Uridine [cytosol]
   Genes: EGBHEG_02445

44. uridine transport in via sodium symport
   Uridine [extracellular space] + Na+ [extracellular space] <-> Uridine [cytosol] + Na+ [cytosol]
   Genes: EGBHEG_02445

45. transport of uridine [extraorganism-cytosol](secondary symport)
   H+ [extracellular space] + Uridine [periplasm] <-> H+ [cytosol] + Uridine [cytosol]
   Genes: EGBHEG_02445

46. Xanthine ion-coupled transport, EC 2.A.40.-.-
   H+ [extracellular space] + XAN [extracellular space] <-> H+ [cytosol] + XAN [cytosol]
   Genes: EGBHEG_01180 or EGBHEG_11080

47. transport of xanthine [extraorganism-cytosol](secondary symport)
   H+ [extracellular space] + XAN [periplasm] <-> H+ [cytosol] + XAN [cytosol]
   Genes: EGBHEG_01180 or EGBHEG_11080

48. Guanosine ion-coupled transport
   H+ [extracellular space] + Guanosine [extracellular space] <-> H+ [cytosol] + Guanosine [cytosol]
   Genes: EGBHEG_01150

49. transport of guanosine [extraorganism-cytosol](secondary symport)
   H+ [extracellular space] + Guanosine [periplasm] <-> H+ [cytosol] + Guanosine [cytosol]
   Genes: EGBHEG_01150

50. Na+/malate symporter
   L-Malate [extracellular space] + 2 Na+ [extracellular space] <-> L-Malate [cytosol] + 2 Na+ [cytosol]
   Genes: EGBHEG_00875 or EGBHEG_15625 or EGBHEG_21515

51. Maltose permease MAL31, EC 2.A.56.-.-
   2 H+ [extracellular space] + L-Malate [extracellular space] <-> 2 H+ [cytosol] + L-Malate [cytosol]
   Genes: EGBHEG_00875 or EGBHEG_15625 or EGBHEG_21515

52. transport of malate [extraorganism-cytosol](secondary symport) TDT family
   H+ [extracellular space] + L-Malate [periplasm] <-> H+ [cytosol] + L-Malate [cytosol]
   Genes: EGBHEG_00875 or EGBHEG_15625 or EGBHEG_21515

53. phosphate Na+ symporter
   Phosphate [extracellular space] + 2 Na+ [extracellular space] <-> Phosphate [cytosol] + 2 Na+ [cytosol]
   Genes: EGBHEG_00100 or EGBHEG_08725

54. Transport of citrate, extracellular, EC 2.A.1.6.-
   3 H+ [extracellular space] + Citrate [extracellular space] <-> 3 H+ [cytosol] + Citrate [cytosol]
   Genes: EGBHEG_03245 or EGBHEG_06555

55. transport of citrate [extraorganism-cytosol](secondary symport)
   H+ [extracellular space] + Citrate [periplasm] <-> H+ [cytosol] + Citrate [cytosol]
   Genes: EGBHEG_03245 or EGBHEG_06555

56. Alanine-Sodium symporter
   Na+ [extracellular space] + L-Alanine [extracellular space] <-> L-Alanine [cytosol] + Na+ [cytosol]
   Genes: EGBHEG_05755 or EGBHEG_09590 or EGBHEG_11170 or EGBHEG_11485 or EGBHEG_17065

57. L-alanine transport in via proton symport
   H+ [extracellular space] + L-Alanine [extracellular space] <-> H+ [cytosol] + L-Alanine [cytosol]
   Genes: EGBHEG_05755 or EGBHEG_09590 or EGBHEG_11170 or EGBHEG_11485 or EGBHEG_17065

58. Biotin ABC transporter
   H2O [cytosol] + ATP [cytosol] + BIOT [extracellular space] -> Phosphate [cytosol] + H+ [cytosol] + ADP [cytosol] + BIOT [cytosol]
   Genes: EGBHEG_24110 or EGBHEG_24115

59. Biotin uptake
   H+ [extracellular space] + BIOT [extracellular space] <-> H+ [cytosol] + BIOT [cytosol]
   Genes: EGBHEG_08725

60. Riboflavin permease
   Riboflavin [extracellular space] <-> Riboflavin [cytosol]
   Genes: EGBHEG_01975

61. D-glucose transport via PEP:Pyr PTS
   Phosphoenolpyruvate [cytosol] + D-Glucose [extracellular space] -> Pyruvate [cytosol] + D-glucose-6-phosphate [cytosol]
   Genes: EGBHEG_06305 or EGBHEG_14190 or EGBHEG_26270 or EGBHEG_26280 or EGBHEG_26550

62. PHEt6, EC 2.A.3.1.-
   H+ [extracellular space] + L-Phenylalanine [extracellular space] <-> H+ [cytosol] + L-Phenylalanine [cytosol]
   Genes: EGBHEG_05755 or EGBHEG_17065

63. SERt2, EC 2.A.42.-.-
   H+ [extracellular space] + L-Serine [extracellular space] <-> H+ [cytosol] + L-Serine [cytosol]
   Genes: EGBHEG_05755 or EGBHEG_11170 or EGBHEG_11485 or EGBHEG_17065

64. L-serine via sodium symport (periplasm)
   Na+ [extracellular space] + L-Serine [extracellular space] <-> L-Serine [cytosol] + Na+ [cytosol]
   Genes: EGBHEG_05755 or EGBHEG_11170 or EGBHEG_11485 or EGBHEG_17065

65. Pantothenate reversible transport via proton symport
   H+ [extracellular space] + PAN [extracellular space] <-> H+ [cytosol] + PAN [cytosol]
   Genes: EGBHEG_08725 or EGBHEG_17930

66. Pantothenate sodium symporter (periplasm)
   Na+ [extracellular space] + PAN [extracellular space] <-> PAN [cytosol] + Na+ [cytosol]
   Genes: EGBHEG_08725 or EGBHEG_17930

67. Inorganic phosphate transporter, EC 2.A.20.-.-
   Phosphate [extracellular space] + 2 H+ [extracellular space] <-> Phosphate [cytosol] + 2 H+ [cytosol]
   Genes: EGBHEG_00100 or EGBHEG_08725

68. Ammonia transport via diffusion
   NH3 [extracellular space] <-> NH3 [cytosol]
   Genes: EGBHEG_06365

69. glycolate transport via proton symport, reversible
   H+ [extracellular space] + Glycolate [extracellular space] <-> H+ [cytosol] + Glycolate [cytosol]
   Genes: EGBHEG_05735

70. glycolate transport via sodium symport (periplasm)
   Na+ [extracellular space] + Glycolate [extracellular space] <-> Glycolate [cytosol] + Na+ [cytosol]
   Genes: EGBHEG_05735

71. transport of glycolate [extraorganism-cytosol](secondary symport)
   H+ [extracellular space] + Glycolate [periplasm] <-> H+ [cytosol] + Glycolate [cytosol]
   Genes: EGBHEG_05735

72. N-Acetyl-D-glucosamine transport via PEP:Pyr PTS
   Phosphoenolpyruvate [cytosol] + N-Acetyl-D-glucosamine [extracellular space] -> Pyruvate [cytosol] + N-Acetyl-D-glucosamine 6-phosphate [cytosol]
   Genes: EGBHEG_14190

73. acetate reversible transport via proton symport, EC 2.A.1.13.-
   H+ [extracellular space] + Acetate [extracellular space] <-> H+ [cytosol] + Acetate [cytosol]
   Genes: EGBHEG_03580 or EGBHEG_15625

74. Na+/Acetate symport (periplasm)
   Na+ [extracellular space] + Acetate [extracellular space] <-> Acetate [cytosol] + Na+ [cytosol]
   Genes: EGBHEG_03580 or EGBHEG_15625

75. D-alanine transport via proton symport, EC 2.A.3.1.-
   H+ [extracellular space] + D-Alanine [extracellular space] <-> H+ [cytosol] + D-Alanine [cytosol]
   Genes: EGBHEG_05755 or EGBHEG_11485 or EGBHEG_17065

76. D-Alanine-Sodium symporter
   Na+ [extracellular space] + D-Alanine [extracellular space] <-> D-Alanine [cytosol] + Na+ [cytosol]
   Genes: EGBHEG_05755 or EGBHEG_11485 or EGBHEG_17065

77. arsenite transporter via uniport
   Arsenite [cytosol] <-> Arsenite [extracellular space]
   Genes: EGBHEG_01790 or EGBHEG_01800 or EGBHEG_24485

78. cellobiose transport via PEP:Pyr PTS
   Phosphoenolpyruvate [cytosol] + CELB [extracellular space] -> Pyruvate [cytosol] + cellobiose 6-phoshate [cytosol]
   Genes: EGBHEG_04535 or EGBHEG_08690 or EGBHEG_20950 or EGBHEG_26215

79. D-fructose transport via PEP:Pyr PTS
   Phosphoenolpyruvate [cytosol] + D-Fructose [extracellular space] -> Pyruvate [cytosol] + D-fructose-1-phosphate [cytosol]
   Genes: EGBHEG_00465 or EGBHEG_04755 or EGBHEG_07910 or EGBHEG_14190 or EGBHEG_15250 or EGBHEG_24040 or EGBHEG_26270 or EGBHEG_26280

80. Proline-specific permease
   H+ [extracellular space] + GABA [extracellular space] <-> H+ [cytosol] + GABA [cytosol]
   Genes: EGBHEG_08730 or EGBHEG_10925 or EGBHEG_17065

81. transport of 4-aminobutyrate [extraorganism-cytosol](secondary symport)
   H+ [extracellular space] + GABA [periplasm] <-> H+ [cytosol] + GABA [cytosol]
   Genes: EGBHEG_08730 or EGBHEG_10925 or EGBHEG_17065

82. D-gluconate transport via proton symport, reversible
   H+ [extracellular space] + GLCN [extracellular space] <-> H+ [cytosol] + GLCN [cytosol]
   Genes: EGBHEG_08930 or EGBHEG_24485 or EGBHEG_26270

83. D-glucarate transport via proton symport, reversible, EC 2.A.3.1.-
   H+ [extracellular space] + D-Glucarate [extracellular space] <-> H+ [cytosol] + D-Glucarate [cytosol]
   Genes: EGBHEG_08725

84. D-glucose transport in via proton symport
   D-Glucose [extracellular space] + H+ [extracellular space] -> H+ [cytosol] + D-Glucose [cytosol]
   Genes: EGBHEG_16225 or EGBHEG_20425 or EGBHEG_23760 or EGBHEG_24485

85. D-glucuronate transport via proton symport, reversible, EC 2.A.1.14.-
   H+ [extracellular space] + Glucuronate [extracellular space] <-> H+ [cytosol] + Glucuronate [cytosol]
   Genes: EGBHEG_08725

86. glycine transport in/out via proton symport, EC 2.A.3.1.-
   Glycine [extracellular space] + H+ [extracellular space] <-> H+ [cytosol] + Glycine [cytosol]
   Genes: EGBHEG_05755 or EGBHEG_11170 or EGBHEG_11485 or EGBHEG_17065 or EGBHEG_24485

87. glycine transport in via sodium symport (periplasm)
   Glycine [extracellular space] + Na+ [extracellular space] <-> Glycine [cytosol] + Na+ [cytosol]
   Genes: EGBHEG_05755 or EGBHEG_11170 or EGBHEG_11485 or EGBHEG_17065 or EGBHEG_24485

88. Myo-inositol transporter 1
   H+ [extracellular space] + L-Inositol [extracellular space] <-> H+ [cytosol] + L-Inositol [cytosol]
   Genes: EGBHEG_20425 or EGBHEG_24485

89. Na+/myo-inositol symporter (periplasm)
   Na+ [extracellular space] + L-Inositol [extracellular space] <-> L-Inositol [cytosol] + Na+ [cytosol]
   Genes: EGBHEG_20425 or EGBHEG_24485

90. potassium irreversible transport via proton symporter, EC 2.A.37.-.-
   H+ [cytosol] + K+ [extracellular space] <-> H+ [extracellular space] + K+ [cytosol]
   Genes: EGBHEG_02445 or EGBHEG_04955 or EGBHEG_08725 or EGBHEG_15625 or EGBHEG_16600 or EGBHEG_16605 or EGBHEG_17375 or EGBHEG_19890 or EGBHEG_21515

91. maltose transport via PEP:Pyr PTS
   Phosphoenolpyruvate [cytosol] + Maltose [extracellular space] -> Pyruvate [cytosol] + maltose-6-phosphate [cytosol]
   Genes: EGBHEG_06305 or EGBHEG_26550

92. D-mannose transport via PEP:Pyr PTS
   Phosphoenolpyruvate [cytosol] + D-Mannose [extracellular space] -> Pyruvate [cytosol] + D-mannose-6-phosphate [cytosol]
   Genes: EGBHEG_05865 or EGBHEG_14190 or EGBHEG_15250 or EGBHEG_18270 or EGBHEG_26270 or EGBHEG_26280

93. D-mannose transport in via proton symport
   H+ [extracellular space] + D-Mannose [extracellular space] <-> H+ [cytosol] + D-Mannose [cytosol]
   Genes: EGBHEG_16225 or EGBHEG_24485

94. mannitol transport via PEP:Pyr PTS
   Phosphoenolpyruvate [cytosol] + D-Mannitol [extracellular space] -> Pyruvate [cytosol] + D-mannitol-1-phosphate [cytosol]
   Genes: EGBHEG_00465 or EGBHEG_23860

95. manganese transport in via proton antiport, EC 2.A.55.-.-
   2 H+ [cytosol] + Mn2+ [extracellular space] <-> Mn2+ [cytosol] + 2 H+ [extracellular space]
   Genes: EGBHEG_00740 or EGBHEG_11065 or EGBHEG_16750 or EGBHEG_17065

96. Na(+)-transporting ATPase, EC 3.6.3.7, 7.2.2.1, 7.2.2.3
   H2O [cytosol] + ATP [cytosol] + Na+ [cytosol] -> Phosphate [cytosol] + H+ [cytosol] + ADP [cytosol] + Na+ [extracellular space]
   Genes: EGBHEG_06090 or EGBHEG_10170 or EGBHEG_10420 or EGBHEG_11595 or EGBHEG_18670 or EGBHEG_21475 or EGBHEG_23630 or EGBHEG_24755 or EGBHEG_24765

97. propionate transp or t in via proton symp or t, EC 2.A.20.-.-
   H+ [extracellular space] + Propionate [extracellular space] <-> H+ [cytosol] + Propionate [cytosol]
   Genes: EGBHEG_08930 or EGBHEG_14890

98. Na+/Propionate symporter (periplasm)
   Na+ [extracellular space] + Propionate [extracellular space] <-> Propionate [cytosol] + Na+ [cytosol]
   Genes: EGBHEG_08930 or EGBHEG_14890

99. diphosphate transport in via ABC system
   H2O [cytosol] + ATP [cytosol] + PPi [extracellular space] -> PPi [cytosol] + Phosphate [cytosol] + H+ [cytosol] + ADP [cytosol]
   Genes: EGBHEG_11595

100. riboflavin transport in via proton symport
   H+ [extracellular space] + Riboflavin [extracellular space] -> H+ [cytosol] + Riboflavin [cytosol]
   Genes: EGBHEG_01975

101. L-rhamnose transport via proton symport
   H+ [extracellular space] + L-Rhamnose [extracellular space] <-> H+ [cytosol] + L-Rhamnose [cytosol]
   Genes: EGBHEG_05955

102. salicin transport via PEP:Pyr PTS
   Phosphoenolpyruvate [cytosol] + Salicin [extracellular space] -> Pyruvate [cytosol] + Salicin-6P [cytosol]
   Genes: EGBHEG_15250 or EGBHEG_26215

103. D-sorbitol transport in via proton symport
   H+ [extracellular space] + Sorbitol [extracellular space] <-> H+ [cytosol] + Sorbitol [cytosol]
   Genes: EGBHEG_24485

104. D-serine transport via proton symport, EC 2.A.3.1.-
   H+ [extracellular space] + D-Serine [extracellular space] <-> H+ [cytosol] + D-Serine [cytosol]
   Genes: EGBHEG_05755 or EGBHEG_11485 or EGBHEG_17065

105. sucrose transport via PEP:Pyr PTS
   Phosphoenolpyruvate [cytosol] + Sucrose [extracellular space] -> Pyruvate [cytosol] + 6-Phosphosucrose [cytosol]
   Genes: EGBHEG_06270 or EGBHEG_15250

106. L-tryptophan transport in via proton symport, EC 2.A.3.1.-
   H+ [extracellular space] + L-Tryptophan [extracellular space] <-> H+ [cytosol] + L-Tryptophan [cytosol]
   Genes: EGBHEG_05755 or EGBHEG_17065

107. D-galacturonate transport via proton symport, reversible, EC 2.A.1.14.-
   H+ [extracellular space] + D-Galacturonate [extracellular space] <-> H+ [cytosol] + D-Galacturonate [cytosol]
   Genes: EGBHEG_08725 or EGBHEG_24485

108. Xanthosine transport via proton symport
   H+ [extracellular space] + Xanthosine [extracellular space] <-> H+ [cytosol] + Xanthosine [cytosol]
   Genes: EGBHEG_10680

109. 2-dehydro-3-deoxy-D-gluconate transport via proton symport, reversible
   H+ [extracellular space] + 2-keto-3-deoxygluconate [extracellular space] <-> H+ [cytosol] + 2-keto-3-deoxygluconate [cytosol]
   Genes: EGBHEG_03475 or EGBHEG_11275

110. Butyrate transport via proton symport, reversible
   H+ [extracellular space] + Butyrate [extracellular space] <-> H+ [cytosol] + Butyrate [cytosol]
   Genes: EGBHEG_08930 or EGBHEG_14890

111. Adonitol transport in via proton symport
   H+ [extracellular space] + Ribitol [extracellular space] <-> H+ [cytosol] + Ribitol [cytosol]
   Genes: EGBHEG_14190

112. L-fucose transport via proton symport
   H+ [extracellular space] + L-Fucose [extracellular space] <-> H+ [cytosol] + L-Fucose [cytosol]
   Genes: EGBHEG_09075

113. L-alanine transport via ABC system (periplasm), EC 3.6.3.22
   H2O [cytosol] + ATP [cytosol] + L-Alanine [extracellular space] -> Phosphate [cytosol] + H+ [cytosol] + ADP [cytosol] + L-Alanine [cytosol]
   Genes: EGBHEG_00050 or EGBHEG_03140 or EGBHEG_05065 or EGBHEG_05660 or EGBHEG_05950 or EGBHEG_07195 or EGBHEG_11455 or EGBHEG_11570

114. arsenite efflux via ATP hydrolysis (periplasm), EC 3.6.3.16, 7.3.2.h
   H2O [cytosol] + ATP [cytosol] + Arsenite [cytosol] -> Phosphate [cytosol] + H+ [cytosol] + ADP [cytosol] + Arsenite [extracellular space]

115. Chloride/proton antiport
   H+ [cytosol] + 2 Cl- [extracellular space] <-> H+ [extracellular space] + 2 Cl- [cytosol]
   Genes: EGBHEG_00875 or EGBHEG_02445 or EGBHEG_03245 or EGBHEG_03580 or EGBHEG_05680 or EGBHEG_06555 or EGBHEG_08725 or EGBHEG_12440 or EGBHEG_16905 or EGBHEG_18380 or EGBHEG_22910 or EGBHEG_25625

116. deoxyguanosine transport in via proton symport (periplasm)
   H+ [extracellular space] + Deoxyguanosine [extracellular space] <-> H+ [cytosol] + Deoxyguanosine [cytosol]
   Genes: EGBHEG_10680

117. D-lactate transport via proton symport (periplasm)
   H+ [extracellular space] + D-Lactate [extracellular space] <-> H+ [cytosol] + D-Lactate [cytosol]
   Genes: EGBHEG_05735 or EGBHEG_08805

118. transport of d-lactate [extraorganism-cytosol](secondary symport)
   H+ [extracellular space] + D-Lactate [periplasm] <-> H+ [cytosol] + D-Lactate [cytosol]
   Genes: EGBHEG_05735 or EGBHEG_08805

119. deoxyuridine transport in via proton symport (periplasm)
   H+ [extracellular space] + Deoxyuridine [extracellular space] <-> H+ [cytosol] + Deoxyuridine [cytosol]
   Genes: EGBHEG_02445

120. transport of deoxyuridine [extraorganism-cytosol](secondary symport)
   H+ [extracellular space] + Deoxyuridine [periplasm] <-> H+ [cytosol] + Deoxyuridine [cytosol]
   Genes: EGBHEG_02445

121. Fructose transport via PEP:Pyr PTS (f6p generating) (periplasm)
   Phosphoenolpyruvate [cytosol] + D-Fructose [extracellular space] -> Pyruvate [cytosol] + D-fructose-6-phosphate [cytosol]
   Genes: EGBHEG_00465 or EGBHEG_04755 or EGBHEG_07910 or EGBHEG_14190 or EGBHEG_15250 or EGBHEG_24040 or EGBHEG_26270 or EGBHEG_26280

122. D-galactonate transport via proton symport (periplasm)
   H+ [extracellular space] + D-Galactonate [extracellular space] <-> H+ [cytosol] + D-Galactonate [cytosol]
   Genes: EGBHEG_08725

123. hydrogen transport via diffusion (extracellular to periplasm)
   H2 [cytosol] <-> H2 [extracellular space]
   Genes: EGBHEG_25705

124. Mercury (Hg+2) ABC transporter (periplasm)
   H2O [cytosol] + ATP [cytosol] + Hg2+ [cytosol] -> Phosphate [cytosol] + H+ [cytosol] + ADP [cytosol] + Hg2+ [extracellular space]
   Genes: EGBHEG_07090 or EGBHEG_20760

125. mercury (Hg+2) transport out via proton antiport (periplasm)
   H+ [extracellular space] + Hg2+ [cytosol] <-> H+ [cytosol] + Hg2+ [extracellular space]
   Genes: EGBHEG_16750

126. K(+)-importing ATPase, EC 3.6.3.10, 3.6.3.12, 7.2.2.d
   H2O [cytosol] + ATP [cytosol] + K+ [extracellular space] -> Phosphate [cytosol] + H+ [cytosol] + ADP [cytosol] + K+ [cytosol]
   Genes: EGBHEG_02510 or EGBHEG_10170 or EGBHEG_16595 or EGBHEG_18670 or EGBHEG_20820 or EGBHEG_23630

127. maltotetraose transport via ABC system (periplasm), EC 3.6.3.18, 7.5.2.1
   H2O [cytosol] + ATP [cytosol] + Maltotetraose [extracellular space] -> Phosphate [cytosol] + H+ [cytosol] + ADP [cytosol] + Maltotetraose [cytosol]
   Genes: EGBHEG_17855

128. magnesium (Mg+2) transport in/out via proton antiport (periplasm)
   2 H+ [cytosol] + Mg [extracellular space] <-> 2 H+ [extracellular space] + Mg [cytosol]
   Genes: EGBHEG_00740

129. Mg2+-importing ATPase, EC 3.6.3.2, 7.2.2.m
   H2O [cytosol] + ATP [cytosol] + Mg [extracellular space] -> Phosphate [cytosol] + H+ [cytosol] + ADP [cytosol] + Mg [cytosol]
   Genes: EGBHEG_10170 or EGBHEG_16595 or EGBHEG_18670 or EGBHEG_23630

130. D-sorbitol transport via PEP:Pyr PTS (periplasm)
   Phosphoenolpyruvate [cytosol] + Sorbitol [extracellular space] -> Pyruvate [cytosol] + Sorbitol 6-phosphate [cytosol]
   Genes: EGBHEG_23390

131. trehalose transport in via proton symporter
   TRHL [extracellular space] + H+ [extracellular space] <-> H+ [cytosol] + TRHL [cytosol]
   Genes: EGBHEG_16190 or EGBHEG_16225 or EGBHEG_24485

132. sucrose transport in via proton symport
   H+ [extracellular space] + Sucrose [extracellular space] <-> H+ [cytosol] + Sucrose [cytosol]
   Genes: EGBHEG_24485

133. maltose transport in via proton symport
   Maltose [extracellular space] + H+ [extracellular space] <-> H+ [cytosol] + Maltose [cytosol]
   Genes: EGBHEG_05775 or EGBHEG_17855 or EGBHEG_24485

134. D-fructose transport in via proton symport
   H+ [extracellular space] + D-Fructose [extracellular space] <-> H+ [cytosol] + D-Fructose [cytosol]
   Genes: EGBHEG_16225 or EGBHEG_24485

135. S-adenosylmethionine permease SAM3
   H+ [extracellular space] + S-Adenosyl-L-methionine [extracellular space] <-> H+ [cytosol] + S-Adenosyl-L-methionine [cytosol]
   Genes: EGBHEG_17065

136. Lead (Pb+2) ABC transporter
   H2O [cytosol] + ATP [cytosol] + Pb [cytosol] -> Phosphate [cytosol] + H+ [cytosol] + ADP [cytosol] + Pb [extracellular space]
   Genes: EGBHEG_07090 or EGBHEG_20760

137. H+/K+ gastric/non-gastric P-ATPase and ABC ATPase
   H2O [cytosol] + ATP [cytosol] + K+ [extracellular space] -> Phosphate [cytosol] + ADP [cytosol] + H+ [extracellular space] + K+ [cytosol]
   Genes: EGBHEG_02510 or EGBHEG_10170 or EGBHEG_16595 or EGBHEG_18670 or EGBHEG_20820 or EGBHEG_23630

138. ydroxyphenylacetate transport in via proton symporter
   H+ [extracellular space] + 4-Hydroxyphenylacetate [extracellular space] <-> H+ [cytosol] + 4-Hydroxyphenylacetate [cytosol]
   Genes: EGBHEG_12440

139. Na+/K+-exchanging ATPase
   H2O [cytosol] + ATP [cytosol] + Na+ [cytosol] + K+ [extracellular space] -> Phosphate [cytosol] + H+ [cytosol] + ADP [cytosol] + Na+ [extracellular space] + K+ [cytosol]
   Genes: EGBHEG_02510 or EGBHEG_10170 or EGBHEG_16595 or EGBHEG_18670 or EGBHEG_20820 or EGBHEG_23630

140. potassium sodium antiporter
   Na+ [extracellular space] + K+ [cytosol] <-> Na+ [cytosol] + K+ [extracellular space]
   Genes: EGBHEG_02445 or EGBHEG_04955 or EGBHEG_08725 or EGBHEG_15625 or EGBHEG_16600 or EGBHEG_16605 or EGBHEG_17375 or EGBHEG_19890 or EGBHEG_21515